bin38.mdl (vicru93/Community-scale-metabolic-modelling-in-AD): Ubiquinone and other terpenoid-quinone biosynthesis
Organism: an organism or community that the file does not name
11 reactions and 13 genes.
The model file names no subsystems; reactions are grouped by the subsystem or pathway that their identifiers have in BiGG, VMH, KEGG or MetaCyc, so a group may be only a fragment of its pathway.

- 2-Oxoglutarate + L-Tyrosine ⇌ L-Glutamate + p-hydroxyphenylpyruvate in the cytosol. L-Tyrosine:2-oxoglutarate aminotransferase (EC 2.6.1.1, 2.6.1.5, 2.6.1.57, 2.6.1.9), encoded by (bin38.fa_assembly.RAST.CDS.2524_mRNA and bin38.fa_assembly.RAST.CDS.300 and bin38.fa_assembly.RAST.CDS.1184 and bin38.fa_assembly.RAST.CDS.2524 and bin38.fa_assembly.RAST.CDS.1184_mRNA and bin38.fa_assembly.RAST.CDS.3184 and bin38.fa_assembly.RAST.CDS.3184_mRNA) or bin38.fa_assembly.RAST.CDS.300 or (bin38.fa_assembly.RAST.CDS.1437 and bin38.fa_assembly.RAST.CDS.1437_mRNA).
- 4-Hydroxybenzoate + Farnesylfarnesylgeraniol → 3-Octaprenyl-4-hydroxybenzoate + PPi + H+ in the cytosol. all-trans-octaprenyl-diphosphate:4-hydroxybenzoate 3-octaprenyltransferase (EC 2.5.1.-, 2.5.1.39), no gene assigned.
- H+ + 3-Octaprenyl-4-hydroxybenzoate → CO2 + 2-Octaprenylphenol in the cytosol. 3-octaprenyl-4-hydroxybenzoate carboxy-lyase (EC 4.1.1.-), no gene assigned.
- NADPH + O2 + H+ + 2-Octaprenylphenol → H2O + NADP + 2-Octaprenyl-6-hydroxyphenol in the cytosol. rxn03394 (EC 1.14.13.-), encoded by bin38.fa_assembly.RAST.CDS.42_mRNA and bin38.fa_assembly.RAST.CDS.1748_mRNA and bin38.fa_assembly.RAST.CDS.1748 and bin38.fa_assembly.RAST.CDS.42.
- S-Adenosyl-L-methionine + 2-Octaprenyl-6-hydroxyphenol → S-Adenosyl-homocysteine + H+ + 2-Octaprenyl-6-methoxyphenol in the cytosol. S-adenosyl-L-methionine:3-(all-trans-octaprenyl)benzene-1,2-diol 2-O-methyltransferase (EC 2.1.1.222), no gene assigned.
- Chorismate → Isochorismate in the cytosol. Chorismate hydroxymutase (EC 5.4.99.6, 5.4.4.2), no gene assigned.
- Isochorismate + 2-Oxoglutarate + H+ → CO2 + 2-Succinyl-5-enolpyruvyl-6-hydroxy-3-cyclohexene-1-carboxylate in the cytosol. 2-succinyl-5-enolpyruvyl-6-hydroxy-3-cyclohexene-1-carboxylate synthase (EC 2.2.1.9), no gene assigned.
- 2-Succinyl-5-enolpyruvyl-6-hydroxy-3-cyclohexene-1-carboxylate → SHCHC + Pyruvate in the cytosol. 2-succinyl-6-hydroxy-2,4-cyclohexadiene-1-carboxylate synthase (EC 4.2.99.20), no gene assigned.
- SHCHC → H2O + Succinylbenzoate in the cytosol. (1R,6R)-6-hydroxy-2-succinylcyclohexa-2,4-diene-1-carboxylate hydrolyase (2-succinylbenzoate-forming) (EC 4.2.1.113), no gene assigned.
- Succinylbenzoate + ATP + CoA → PPi + AMP + H+ + Succinylbenzoyl-CoA in the cytosol. O-Succinylbenzoate:CoA ligase (AMP-forming) (EC 6.2.1.26), no gene assigned.
- Succinylbenzoyl-CoA → CoA + 1-4-Dihydroxy-2-naphthoate in the cytosol. O-Succinylbenzoyl-CoA 1,4-dihydroxy-2-naphthoate-lyase (EC 4.1.3.36), no gene assigned.

Genes: bin38.fa_assembly.RAST.CDS.2524_mRNA, bin38.fa_assembly.RAST.CDS.300, bin38.fa_assembly.RAST.CDS.1184, bin38.fa_assembly.RAST.CDS.2524, bin38.fa_assembly.RAST.CDS.1184_mRNA, bin38.fa_assembly.RAST.CDS.3184, bin38.fa_assembly.RAST.CDS.3184_mRNA, bin38.fa_assembly.RAST.CDS.1437, bin38.fa_assembly.RAST.CDS.1437_mRNA, bin38.fa_assembly.RAST.CDS.42_mRNA, bin38.fa_assembly.RAST.CDS.1748_mRNA, bin38.fa_assembly.RAST.CDS.1748, bin38.fa_assembly.RAST.CDS.42